One subsystem of bg11-EX_photon_e478.046-treatment_4h_36Context_Model (extrevaro/e-merlin), a genome-scale metabolic model of an organism or community that the file does not name: 5 reactions and 9 genes.
The model file names no subsystems; reactions are grouped by the subsystem or pathway that their identifiers have in BiGG, VMH, KEGG or MetaCyc, so a group may be only a fragment of its pathway.

- H+ + L-Glutamate -> CO2 + 4-Aminobutanoate in the cytosol. Glutamate Decarboxylase (EC 4.1.1.15), encoded by SGL_RS04385.
- H2O + NADP+ + L-Glutamate <-> H+ + NADPH + 2-Oxoglutarate + Ammonium in the cytosol. Glutamate dehydrogenase (NADP) (EC 1.4.1.13, 1.4.1.3, 1.4.1.4), encoded by SGL_RS16330.
- H+ + NADH + 2-Oxoglutarate + L-Glutamine -> NAD+ + 2 L-Glutamate in the cytosol. Glutamate synthase  NADH2 (EC 1.4.1.14), encoded by SGL_RS02895 and SGL_RS04160.
- ATP C10H12N5O13P3 + L-Glutamate + Ammonium -> ADP C10H12N5O10P2 + H+ + Phosphate + L-Glutamine in the cytosol. Glutamine synthetase (EC 6.3.1.2), encoded by SGL_RS04340 or SGL_RS11925.
- H2O + ATP C10H12N5O13P3 + L-Glutamine + L-Glutamyl-tRNA(Gln) -> ADP C10H12N5O10P2 + H+ + Phosphate + L-Glutamate + L-Glutaminyl-tRNA(Gln) in the cytosol. Glutamyl-tRNA(Gln) amidotransferase (EC 6.3.5.7), encoded by SGL_RS07160 and SGL_RS10865 and SGL_RS16515.

Subsystem: Glutamate metabolism